SRR9222405.asm1 (Gibbons-Lab/2021_microbiome_course_data): Alternate Carbon, Ascorbate and Aldarate Metabolism
Organism: an organism or community that the file does not name
3 reactions and 1 gene.
The model file names no subsystems; reactions are grouped by the subsystem or pathway that their identifiers have in BiGG, VMH, KEGG or MetaCyc, so a group may be only a fragment of its pathway.

reaction | equation | compartment | EC | gene rule | PMID
5 dehydro 4 deoxyglucarate dehydratase   decarboxylating | 5-Dehydro-4-deoxy-D-glucarate + H+ → 2 5 Dioxopentanoate + CO2 + H2O | cytosol | - | - | -
Ketoglutarate semialdehyde dehydrogenase | 2 5 Dioxopentanoate + H2O + NADP+ ⇌ 2-Oxoglutarate + 2 H+ + NADPH | cytosol | - | - | -
2 5 diketo D gluconate reductase | 2,5-diketo-D-gluconate + H+ + NADPH → 2-Dehydro-D-gluconate + NADP+ | cytosol | - | k141_217_4 | -